AGORA2 Salmonella enterica subsp enterica serovar Kentucky str CDC 191: Bile acid metabolism
Organism: Salmonella enterica subsp enterica serovar Kentucky str CDC 191
3 reactions and 2 genes.

reaction | equation | compartment | EC | gene rule | PMID
GDCABSHepp: Glycodeoxycholate hydrolysis by bile salt hydrolase (EC 3.5.1.24), periplasmatic | Glycodeoxycholic Acid + H2O -> deoxycholic acid + Glycine + H+ | periplasm | - | - | -
HC01459OR: rxn03289 | 3alpha,7alpha,12alpha,24-Tetrahydroxy-5beta-cholestanoyl-CoA + NAD+ <-> 3alpha,7alpha,12alpha-trihydroxy-24-oxo-5beta-cholestan-26-oyl-CoA(4-) + H+ + NADH | cytosol | - | SEKB_RS01980 or SEKB_RS19780 | -
TDCABSHepp: Taurodeoxycholate hydrolysis by bile salt hydrolase (EC 3.5.1.24), periplasmatic | H2O + Taurodeoxycholic acid -> deoxycholic acid + Taurine | periplasm | - | - | -